Pentose phosphate pathway in Enterococcus faecalis B1441
Subsystem of AGORA2 Enterococcus faecalis B1441, a genome-scale metabolic model of Enterococcus faecalis B1441, version 2.01. It holds 20 reactions and 16 genes.

1. Deoxyribokinase, EC 2.7.1.15
   ATP + 2-deoxy-D-ribose => 2-deoxy-D-ribose 5-phosphate(2-) + ADP + H+  (cytosol)
   Genes: S93_RS18340

2. 2-Deoxy-D-ribose-5-phosphate acetaldehyde-lyase, EC 4.1.2.4
   2-deoxy-D-ribose 5-phosphate(2-) <=> Acetaldehyde + Glyceraldehyde 3-phosphate  (cytosol)
   Genes: S93_RS04830

3. Transketolase, EC 2.2.1.1
   alpha-D-Ribose 5-phosphate + D-xylulose 5-phosphate(2-) <=> Glyceraldehyde 3-phosphate + Sedoheptulose 7-phosphate  (cytosol)
   Genes: 1157342.3.1529_42.peg

4. Transketolase, EC 2.2.1.1
   D-Erythrose 4-phosphate + D-xylulose 5-phosphate(2-) <=> D-Fructose 6-phosphate + Glyceraldehyde 3-phosphate  (cytosol)
   Genes: 1157342.3.1529_42.peg

5. ATPSedoheptulose 7-phosphate 1-phosphotransferase, EC 2.7.1.11
   ATP + Sedoheptulose 7-phosphate => ADP + H+ + Sedoheptulose 1,7-bisphosphate  (cytosol)
   Genes: S93_RS09185

6. Sedoheptulose 1,7-bisphosphate D-glyceraldehyde-3-phosphate-lyase, EC 4.1.2.13
   Sedoheptulose 1,7-bisphosphate <=> Dihydroxyacetone phosphate + D-Erythrose 4-phosphate  (cytosol)
   Genes: S93_RS09860

7. 2-Deoxy-D-Ribose 1-Phosphate 1, 5-Phosphomutase Ec:5.4.2.7
   2-Deoxy-D-ribose 1-phosphate <=> 2-deoxy-D-ribose 5-phosphate(2-)  (cytosol)
   Genes: S93_RS04870

8. glucose 6-phosphate dehydrogenase
   D-Glucose 6-phosphate + NADP+ => 6-phospho-D-glucono-1,5-lactone + H+ + NADPH  (cytosol)
   Genes: S93_RS08980

9. 6-Phosphogluconolactonase, EC 3.1.1.31
   6-phospho-D-glucono-1,5-lactone + H2O => 6-Phospho-D-gluconate + H+  (cytosol)
   Genes: 1157342.3.1849_32.peg

10. 6-phosphogluconate dehydratase, EC 4.2.1.12
   6-Phospho-D-gluconate => 2-Dehydro-3-deoxy-D-gluconate 6-phosphate + H2O  (cytosol)

11. 2-dehydro-3-deoxy-phosphogluconate aldolase, EC 4.1.2.14
   2-Dehydro-3-deoxy-D-gluconate 6-phosphate => Glyceraldehyde 3-phosphate + Pyruvate  (cytosol)

12. Phosphogluconate Dehydrogenase, EC 1.1.1.351, 1.1.1.44
   6-Phospho-D-gluconate + NADP+ => CO2 + NADPH + D-ribulose 5-phosphate(2-)  (cytosol)
   Genes: 1157342.3.1018_18.peg or 1157342.3.2966_18.peg

13. Ribulose 5-Phosphate 3-Epimerase, EC 5.1.3.1
   D-ribulose 5-phosphate(2-) <=> D-xylulose 5-phosphate(2-)  (cytosol)
   Genes: S93_RS19085

14. Ribose-5-Phosphate Isomerase, EC 5.3.1.6
   alpha-D-Ribose 5-phosphate <=> D-ribulose 5-phosphate(2-)  (cytosol)
   Genes: S93_RS04920

15. Glucose dehydrogenase (ubiquinone-8 as acceptor)
   D-glucose [extracellular space] + H2O [extracellular space] + Ubiquinone-8 [cytosol] => D-gluconate [extracellular space] + H+ [extracellular space] + Ubiquinol-8 [cytosol]

16. gluconokinase, EC 2.7.1.12
   ATP + D-gluconate => 6-Phospho-D-gluconate + ADP + H+  (cytosol)
   Genes: S93_RS19605

17. Phosphopentomutase, EC 5.4.2.-, 5.4.2.2, 5.4.2.7
   alpha-D-Ribose 1-phosphate <=> alpha-D-Ribose 5-phosphate  (cytosol)
   Genes: S93_RS04870

18. Phosphoribosylpyrophosphate Synthetase, EC 2.7.6.1
   ATP + alpha-D-Ribose 5-phosphate <=> AMP + H+ + 5-Phospho-alpha-D-ribose 1-diphosphate  (cytosol)
   Genes: S93_RS14185 or S93_RS19280

19. Ribokinase, EC 2.7.1.15
   ATP + D-ribose => ADP + H+ + alpha-D-Ribose 5-phosphate  (cytosol)
   Genes: S93_RS18340

20. Xylulokinase, EC 2.7.1.17
   ATP + D-xylulose => ADP + H+ + D-xylulose 5-phosphate(2-)  (cytosol)
   Genes: S93_RS06845